Path2Models BMID000000140562: N-Glycan biosynthesis
Organism: Geobacter sulfurreducens (strain ATCC 51573 / DSM 12127 / PCA)
1 reaction and 1 gene.
The model assigns no subsystems; reactions are grouped by the KEGG pathway of their KEGG reaction, so a group may be only a fragment of its pathway. Arrows are two-way because the pipeline did not curate directions.

reaction | equation | compartment | EC | gene rule | PMID
GDPmannose:dolichyl-phosphate O-beta-D-mannosyltransferase | H(+) + GDP-alpha-D-mannose + Dolichyl phosphate <-> Dolichyl phosphate D-mannose + GDP(2-) | intracellular | 2.4.1.83 | GSU1789 | -